Phenylalanine metabolism in Staphylococcus aureus M0001
Subsystem of AGORA2 Staphylococcus aureus M0001, a genome-scale metabolic model of Staphylococcus aureus M0001, version 2.01. It holds 11 reactions and 10 genes.

- D-Erythrose 4-phosphate + Water + Phosphoenolpyruvate => 2-Dehydro-3-deoxy-D-arabino-heptonate 7-phosphate + hydrogenphosphate in the cytosol. 3-deoxy-D-arabino-heptulosonate 7-phosphate synthetase (EC 4.1.2.15), encoded by unknown genes and SWC_RS10305.
- 2-Dehydro-3-deoxy-D-arabino-heptonate 7-phosphate => 3-Dehydroquinate + hydrogenphosphate in the cytosol. 3-dehydroquinate synthase (EC 4.2.3.4), encoded by SWC_RS08990.
- 3-Dehydroquinate => 3-Dehydroshikimate + Water in the cytosol. 3-dehydroquinate dehydratase, irreversible (EC 4.2.1.10), no gene assigned.
- 3-Dehydroshikimate + proton + Nicotinamide adenine dinucleotide phosphate - reduced <=> Nicotinamide adenine dinucleotide phosphate + Shikimate in the cytosol. shikimate dehydrogenase (EC 1.1.1.25), encoded by SWC_RS09655.
- ATP + Shikimate => ADP + proton + Shikimate 5-phosphate in the cytosol. shikimate kinase (EC 2.7.1.71), encoded by 1157004.3.2200_1.peg.
- Phosphoenolpyruvate + Shikimate 5-phosphate <=> 5-O-(1-Carboxyvinyl)-3-phosphoshikimate + hydrogenphosphate in the cytosol. 3-phosphoshikimate 1-carboxyvinyltransferase (EC 2.5.1.19), encoded by 1157004.3.2118_6.peg.
- 5-O-(1-Carboxyvinyl)-3-phosphoshikimate => chorismate + hydrogenphosphate in the cytosol. chorismate synthase (EC 4.2.3.5), encoded by 1157004.3.2120.peg.
- chorismate => Prephenate in the cytosol. chorismate mutase (EC 5.4.99.5), encoded by 1157004.3.2389_10.peg.
- L-Arogenate + Oxaloacetate <=> L-aspartate + Prephenate in the cytosol. L-arogenate:2-oxoglutarate aminotransferase (EC 2.6.1.57), encoded by 1157004.3.1351_17.peg or 1157004.3.2587_21.peg.
- proton + Prephenate => Carbon dioxide + Water + keto-phenylpyruvate in the cytosol. prephenate dehydratase (EC 4.2.1.51), encoded by 1157004.3.2565_13.peg.
- 2-Oxoglutarate + L-phenylalanine <=> L-glutamate + keto-phenylpyruvate in the cytosol. Phenylalanine Transaminase (EC 2.6.1.1, 2.6.1.42, 2.6.1.5, 2.6.1.57, 2.6.1.58, 2.6.1.9), encoded by 1157004.3.1351_17.peg or 1157004.3.2587_21.peg.